Biosynthesis of nucleotide sugars - Acetobacter vaccinii
KEGG pathway acek01250
Organism: Acetobacter vaccinii (Prokaryotes > Bacteria > Alphaproteobacteria > Acetobacter)
Projected from a reference pathway through KEGG orthologs, so not all of it need apply to this organism.
Only part of this genome's gene assignments is listed here.
Class: Pathway map

UDP-MurNAc biosynthesis, Fru-6P => UDP-MurNAc (module M00995, complete in this genome)
1. D-Fructose 6-phosphate => D-Glucosamine 6-phosphate. L-Glutamine + D-Fructose 6-phosphate <=> L-Glutamate + D-Glucosamine 6-phosphate (R00768, EC 2.6.1.16). Catalysed by glutamine---fructose-6-phosphate transaminase (isomerizing): glmS (FLP30_10490).
2. D-Glucosamine 6-phosphate => alpha-D-Glucosamine 1-phosphate. Reaction R02060.
3. alpha-D-Glucosamine 1-phosphate => N-Acetyl-alpha-D-glucosamine 1-phosphate. Acetyl-CoA + alpha-D-Glucosamine 1-phosphate <=> CoA + N-Acetyl-alpha-D-glucosamine 1-phosphate (R05332, EC 2.3.1.157). Catalysed by bifunctional UDP-N-acetylglucosamine pyrophosphorylase / glucosamine-1-phosphate N-acetyltransferase: glmU (FLP30_10495).
4. N-Acetyl-alpha-D-glucosamine 1-phosphate => UDP-N-acetyl-alpha-D-glucosamine. UTP + N-Acetyl-alpha-D-glucosamine 1-phosphate <=> Diphosphate + UDP-N-acetyl-alpha-D-glucosamine (R00416, EC 2.7.7.23). Catalysed by bifunctional UDP-N-acetylglucosamine pyrophosphorylase / glucosamine-1-phosphate N-acetyltransferase: glmU.
5. UDP-N-acetyl-alpha-D-glucosamine => UDP-N-acetyl-3-(1-carboxyvinyl)-D-glucosamine. Phosphoenolpyruvate + UDP-N-acetyl-alpha-D-glucosamine <=> UDP-N-acetyl-3-(1-carboxyvinyl)-D-glucosamine + Orthophosphate (R00660, EC 2.5.1.7). Catalysed by UDP-N-acetylglucosamine 1-carboxyvinyltransferase: murA (FLP30_07495).
6. UDP-N-acetyl-3-(1-carboxyvinyl)-D-glucosamine => UDP-N-acetylmuramate. UDP-N-acetylmuramate + NAD+ <=> UDP-N-acetyl-3-(1-carboxyvinyl)-D-glucosamine + NADH + H+ (R03191, EC 1.3.1.98). Catalysed by UDP-N-acetylmuramate dehydrogenase: murB (FLP30_08395). Alternatively: UDP-N-acetylmuramate + NADP+ <=> UDP-N-acetyl-3-(1-carboxyvinyl)-D-glucosamine + NADPH + H+ (R03192, EC 1.3.1.98). Catalysed by UDP-N-acetylmuramate dehydrogenase: murB.

dTDP-L-Rha biosynthesis, Glc-1P => dTDP-L-Rha (module M00793, complete in this genome)
1. D-Glucose 1-phosphate => dTDP-glucose. dTTP + D-Glucose 1-phosphate <=> Diphosphate + dTDP-glucose (R02328, EC 2.7.7.24). Catalysed by glucose-1-phosphate thymidylyltransferase: rfbA (FLP30_11520).
2. dTDP-glucose => dTDP-4-oxo-6-deoxy-D-glucose. dTDP-glucose <=> dTDP-4-oxo-6-deoxy-D-glucose + H2O (R06513, EC 4.2.1.46). Catalysed by dTDP-glucose 4,6-dehydratase: rfbB (FLP30_06280).
3. dTDP-4-oxo-6-deoxy-D-glucose <=> dTDP-4-dehydro-beta-L-rhamnose (R06514, EC 5.1.3.13). Catalysed by dTDP-4-dehydrorhamnose 3,5-epimerase: rfbC (FLP30_11515).
4. dTDP-4-dehydro-beta-L-rhamnose => dTDP-L-rhamnose. dTDP-L-rhamnose + NADP+ <=> dTDP-4-dehydro-beta-L-rhamnose + NADPH + H+ (R02777, EC 1.1.1.133). Catalysed by dTDP-4-dehydrorhamnose reductase: rfbD (FLP30_06285).

ADP-LDmanHep biosynthesis, sedoheptulose-7P => ADP-LDmanHep (module M00064, partly present)
1. Sedoheptulose 7-phosphate => D-glycero-beta-D-manno-Heptose 7-phosphate. Reaction R05645.
2. D-glycero-beta-D-manno-Heptose 7-phosphate => D-glycero-beta-D-manno-Heptose 1,7-bisphosphate. ATP + D-glycero-beta-D-manno-Heptose 7-phosphate <=> ADP + D-glycero-beta-D-manno-Heptose 1,7-bisphosphate (R05646, EC 2.7.1.167). Catalysed by D-beta-D-heptose 7-phosphate kinase / D-beta-D-heptose 1-phosphate adenosyltransferase: rfaE1 (FLP30_01665).
3. D-glycero-beta-D-manno-Heptose 1,7-bisphosphate => D-glycero-beta-D-manno-Heptose 1-phosphate. Reaction R05647.
4. D-glycero-beta-D-manno-Heptose 1-phosphate => ADP-D-glycero-beta-D-manno-heptose. ATP + D-glycero-beta-D-manno-Heptose 1-phosphate <=> Diphosphate + ADP-D-glycero-beta-D-manno-heptose (R05644, EC 2.7.7.70). Catalysed by D-beta-D-heptose 7-phosphate kinase / D-beta-D-heptose 1-phosphate adenosyltransferase: rfaE1.
5. ADP-D-glycero-beta-D-manno-heptose <=> ADP-L-glycero-beta-D-manno-heptose (R05176, EC 5.1.3.20). Catalysed by ADP-L-glycero-D-manno-heptose 6-epimerase: rfaD (FLP30_06525).

Further reactions
- D-Mannose 6-phosphate <=> D-Mannose 1-phosphate (R01818, EC 5.4.2.8). Catalysed by phosphomannomutase: FLP30_12250.
- D-Arabinose 5-phosphate => 3-Deoxy-D-manno-octulosonate 8-phosphate. 3-Deoxy-D-manno-octulosonate 8-phosphate + Orthophosphate <=> Phosphoenolpyruvate + D-Arabinose 5-phosphate + H2O (R03254, EC 2.5.1.55). Catalysed by 2-dehydro-3-deoxyphosphooctonate aldolase (KDO 8-P synthase): kdsA (FLP30_11730).
- D-Glucose 1-phosphate => UDP-glucose. UTP + D-Glucose 1-phosphate <=> Diphosphate + UDP-glucose (R00289, EC 2.7.7.9). Catalysed by UTP--glucose-1-phosphate uridylyltransferase: galU (FLP30_12255).
- UDP-glucose <=> UDP-alpha-D-galactose (R00291, EC 5.1.3.2). Catalysed by UDP-glucose 4-epimerase: galE (FLP30_01060).

Modules complete in this genome
- dTDP-L-Rha biosynthesis, Glc-1P => dTDP-L-Rha (M00793)
- UDP-GlcNAc biosynthesis, prokaryotes, Fru-6P => UDP-GlcNAc (M00909)
- UDP-MurNAc biosynthesis, Fru-6P => UDP-MurNAc (M00995)
